Phospholipid Biosynthesis CL(14:1(9Z)/14:1(11Z)/18:1(11Z)/26:1(11Z)) (PW759752)

Organism: Escherichia coli
Category: Metabolic

Summary:
Phospholipids are membrane components in E. coli. The major phospholipids of E. coli are phosphatidylethanolamine, phosphatidylglycerol and cardiolipin. All phospholipids contain sn-glycerol-3-phosphate esterified with fatty acids at the sn-1 and sn-2 positions. The reaction starts from a glycerone phosphate (dihydroxyacetone phosphate) produced in glycolysis. The glycerone phosphate is transformed to a sn-glycerol 3-phosphate (glycerol 3 phosphate) by NADPH driven glycerol-3-phosphate dehydrogenase. Sn-glycerol 3-phosphate is transformed to a 1-acyl-sn-glycerol 3-phosphate(1-oleyl-2-lyso-phosphatidate , 1-palmitoylglycerol 3-phosphate , 1-stearoyl-sn-glycerol 3-phosphate). This can be achieve by a sn-glycerol-3-phosphate 1-0-acyltransferase that interacts either with a long-chain acyl-CoA or with an acyl-[acp]. The 1-acyl-sn-glycerol 3-phosphate is transformed into a 1,2-diacyl-sn-glycerol 3-phosphate through a 1-acylglycerol-3-phosphate O-acyltransferase. This compound is then converted into a CPD-diacylglycerol through a CTP (phosphatidate cytididyltransferase. CPD-diacylglycerol can be transformed either to a L-1-phosphatidylserine or a L-1-phosphatidylglycerol-phosphate through a phosphatidylserine synthase or a phosphatidylglycerophosphate synthase respectively. The L-1-phosphatidylserine transforms into L-1-phosphatidylethanolamine through a phosphatidylserine decarboxylase, o the other hand L-1-phosphatidylglycerol-phosphate gets transformed into a L-1-phosphatidyl-glycerol through a phosphatidylglycerophosphatase. These 2 products combines produce a cardiolipin and a ethanolamine. The L-1 phosphatidyl-glycerol can also interact with cardiolipin synthase resulting in a glycerol and a cardiolipin.

Reactions among these elements:
1. Dihydroxyacetone phosphate + Hydrogen Ion + NADPH => NADP + Glycerol 3-phosphate; catalyst: glycerol-3-phosphate dehydrogenase (aerobic) (gpsA)
2. CDP-DG(14:1(9Z)/14:1(11Z)) + Glycerol 3-phosphate => PGP(14:1(9Z)/14:1(11Z)) + Hydrogen Ion + Cytidine monophosphate; catalyst: CDP-diacylglycerol--glycerol-3-phosphate 3-phosphatidyltransferase

Proteins:
Glycerol-3-phosphate dehydrogenase [NAD(P)+] (gpsA, P0A6S7); Glycerol-3-phosphate acyltransferase (plsB, P0A7A7); 1-acyl-sn-glycerol-3-phosphate acyltransferase (plsC, P26647); Phosphatidate cytidylyltransferase (cdsA, P0ABG1); CDP-diacylglycerol--serine O-phosphatidyltransferase (pssA, P23830); Phosphatidylserine decarboxylase proenzyme (psd, P0A8K1); CDP-diacylglycerol--glycerol-3-phosphate 3-phosphatidyltransferase (pgsA, P0ABF8); Phosphatidylglycerophosphatase B (pgpB, P0A924); Phosphatidylglycerophosphatase A (pgpA, P18200); Cardiolipin synthase C (clsC, P75919)

Metabolites:
CDP-DG(14:1(9Z)/14:1(11Z)); Cytidine monophosphate; Cytidine triphosphate; DG(14:1(9Z)/14:1(11Z)/0:0); Dihydroxyacetone phosphate; Ethanolamine; Glycerol 3-phosphate; L-Serine; LysoPA(14:1(9Z)/0:0); NADP; NADPH; PE(14:1(9Z)/14:1(11Z)); PG(14:1(9Z)/14:1(11Z)); PGP(14:1(9Z)/14:1(11Z)); PS(14:1(9Z)/14:1(11Z))

References:
PMID 26443744